One subsystem of Path2Models BMID000000141001, a genome-scale metabolic model of Maribacter sp. (strain HTCC2170 / KCCM 42371): 3 reactions and 4 genes.
The model assigns no subsystems; reactions are grouped by the KEGG pathway of their KEGG reaction, so a group may be only a fragment of its pathway. Arrows are two-way because the pipeline did not curate directions.

- H(+) + (3E)-2-oxohex-3-enedioate ⇌ CO(2) + 2-Hydroxy-2,4-pentadienoate in the intracellular. 4-Oxalocrotonate carboxy-lyase (EC 4.1.1.77), no gene assigned. KEGG R02602.
- H2O + 2-Hydroxy-2,4-pentadienoate ⇌ 4-hydroxy-2-oxopentanoate in the intracellular. R02601 (EC 4.2.1.-, 4.2.1.80), encoded by MetaCyc_GH3X_2016_MONOMER. KEGG R02601.
- H(+) + NADH(2-) + acetyl-CoA(4-) ⇌ CoA + acetaldehyde + NAD(+) in the intracellular. acetaldehyde:NAD+ oxidoreductase (CoA-acetylating) (EC 1.2.1.10), encoded by MetaCyc_GH3X_2372_MONOMER or MetaCyc_GH3X_2693_MONOMER or MetaCyc_GH3X_2706_MONOMER. KEGG R00228.

Subsystem: Dioxin degradation